A KEGG organism pathway
Organism: Mesorhizobium sp. J8 (Prokaryotes > Bacteria > Alphaproteobacteria > Mesorhizobium)
The steps and any description are KEGG's general ones. This genome's genes are matched to them by orthology.

## Reaction sequence 1 (genes listed for only part of it)
1) Acetyl-CoA => Pyruvate. Reaction R01196 or R10866. No gene is listed for this step.
2) Pyruvate => Phosphoenolpyruvate. ATP + Pyruvate + Orthophosphate <=> AMP + Phosphoenolpyruvate + Diphosphate (R00206, EC 2.7.9.1). Catalysed by pyruvate, orthophosphate dikinase: MJ8_19900.
3) Phosphoenolpyruvate => Oxaloacetate. Reaction R00345. No gene is listed for this step.
  Alternative to steps 2-3: Pyruvate => Oxaloacetate. ATP + Pyruvate + HCO3- <=> ADP + Orthophosphate + Oxaloacetate (R00344, EC 6.4.1.1). Catalysed by pyruvate carboxylase: MJ8_60320.
4) Oxaloacetate => (S)-Malate. (S)-Malate + NAD+ <=> Oxaloacetate + NADH + H+ (R00342, EC 1.1.1.37). Catalysed by malate dehydrogenase: MJ8_62610.
5) (S)-Malate <=> Fumarate. (S)-Malate <=> Fumarate + H2O (R01082, EC 4.2.1.2). Catalysed by fumarate hydratase, class I: MJ8_14500; fumarate hydratase, class II: MJ8_27320.
6) Fumarate <=> Succinate. Quinone + Succinate <=> Hydroquinone + Fumarate (R02164, EC 1.3.5.1). Catalysed by succinate dehydrogenase flavoprotein subunit: MJ8_62320; succinate dehydrogenase iron-sulfur subunit: MJ8_62300; succinate dehydrogenase cytochrome b subunit: MJ8_62340; succinate dehydrogenase membrane anchor subunit: MJ8_62330.
7) Succinate => Succinyl-CoA. ATP + Succinate + CoA <=> ADP + Orthophosphate + Succinyl-CoA (R00405, EC 6.2.1.5). Catalysed by succinyl-CoA synthetase alpha subunit: MJ8_62570; succinyl-CoA synthetase beta subunit: MJ8_62600.
8) Succinyl-CoA => 2-Oxoglutarate. Reaction R01197. No gene is listed for this step.
9) 2-Oxoglutarate => Isocitrate. Isocitrate + NADP+ <=> 2-Oxoglutarate + CO2 + NADPH + H+ (R00267, EC 1.1.1.42). Catalysed by isocitrate dehydrogenase: MJ8_36670.
10) Isocitrate => cis-Aconitate. Isocitrate <=> cis-Aconitate + H2O (R01900, EC 4.2.1.3). Catalysed by aconitate hydratase A / 2-methylisocitrate dehydratase: MJ8_62830.
11) cis-Aconitate => Citrate. Citrate <=> cis-Aconitate + H2O (R01325, EC 4.2.1.3). Catalysed by aconitate hydratase A / 2-methylisocitrate dehydratase: MJ8_62830.
12) Citrate => (3S)-Citryl-CoA. Reaction R01322. No gene is listed for this step.
13) (3S)-Citryl-CoA => Oxaloacetate + Acetyl-CoA. Reaction R00354. No gene is listed for this step.

## Further reactions
  Acetyl-CoA => Malonyl-CoA. ATP + Acetyl-CoA + HCO3- <=> ADP + Orthophosphate + Malonyl-CoA (R00742, EC 6.4.1.2). Catalysed by acetyl-CoA carboxylase, biotin carboxylase subunit: MJ8_32040; acetyl-CoA carboxylase carboxyl transferase subunit alpha: MJ8_57670; acetyl-CoA carboxylase carboxyl transferase subunit beta: MJ8_02170; acetyl-CoA carboxylase biotin carboxyl carrier protein: MJ8_32050.
  (S)-Methylmalonyl-CoA => (R)-Methylmalonyl-CoA. (R)-Methylmalonyl-CoA <=> (S)-Methylmalonyl-CoA (R02765, EC 5.1.99.1). Catalysed by methylmalonyl-CoA/ethylmalonyl-CoA epimerase: MJ8_41190.
  (R)-Methylmalonyl-CoA <=> Succinyl-CoA (R00833, EC 5.4.99.2). Catalysed by methylmalonyl-CoA mutase: MJ8_20550, MJ8_20560.
  L-Malyl-CoA <=> Acetyl-CoA + Glyoxylate (R00473, EC 4.1.3.24). Catalysed by malyl-CoA/(S)-citramalyl-CoA lyase: MJ8_41070.
  Propanoyl-CoA => L-erythro-3-Methylmalyl-CoA. Propanoyl-CoA + Glyoxylate <=> L-erythro-3-Methylmalyl-CoA (R00934, EC 4.1.3.24). Catalysed by malyl-CoA/(S)-citramalyl-CoA lyase: MJ8_41070.
  (3S)-Citramalyl-CoA <=> Acetyl-CoA + Pyruvate (R00237, EC 4.1.3.25). Catalysed by malyl-CoA/(S)-citramalyl-CoA lyase: MJ8_41070.
  Acetoacetyl-CoA => Acetyl-CoA. 2 Acetyl-CoA <=> CoA + Acetoacetyl-CoA (R00238, EC 2.3.1.9). Catalysed by acetyl-CoA C-acetyltransferase: MJ8_08790, MJ8_17300, MJ8_20490, MJ8_59470.
  Formate + Tetrahydrofolate => 10-Formyltetrahydrofolate. Tetrahydrofolate + Formate + ATP <=> ADP + Orthophosphate + 10-Formyltetrahydrofolate (R00943, EC 6.3.4.3). Catalysed by formate--tetrahydrofolate ligase: MJ8_51050.
  10-Formyltetrahydrofolate => 5,10-Methenyltetrahydrofolate. 5,10-Methenyltetrahydrofolate + H2O <=> 10-Formyltetrahydrofolate + H+ (R01655, EC 3.5.4.9). Catalysed by methylenetetrahydrofolate dehydrogenase (NADP+) / methenyltetrahydrofolate cyclohydrolase: MJ8_11560, MJ8_12510.
  5,10-Methenyltetrahydrofolate => 5,10-Methylenetetrahydrofolate. 5,10-Methylenetetrahydrofolate + NADP+ <=> 5,10-Methenyltetrahydrofolate + NADPH (R01220, EC 1.5.1.5). Catalysed by methylenetetrahydrofolate dehydrogenase (NADP+) / methenyltetrahydrofolate cyclohydrolase: MJ8_11560, MJ8_12510.
  5,10-Methylenetetrahydrofolate => 5-Methyltetrahydrofolate. 5-Methyltetrahydrofolate + NAD+ <=> 5,10-Methylenetetrahydrofolate + NADH + H+ (R07168, EC 1.5.1.54). Catalysed by methylenetetrahydrofolate reductase (NADH): MJ8_40380, MJ8_42970.
  Acetyl phosphate <=> Acetate. ATP + Acetate <=> ADP + Acetyl phosphate (R00315, EC 2.7.2.1). Catalysed by acetate kinase: MJ8_45710, MJ8_46250.
  Acetate => Acetyl-CoA. ATP + Acetate + CoA <=> AMP + Diphosphate + Acetyl-CoA (R00235, EC 6.2.1.1). Catalysed by acetyl-CoA synthetase: MJ8_23880, MJ8_61050.

Name of this pathway: Carbon fixation pathways in prokaryotes - Mesorhizobium sp. J8
KEGG pathway mesj00720
Class: Metabolism > Energy metabolism
